Aminobenzoate degradation in Salmonella enterica subsp enterica serovar Agona str 69 H 06
Subsystem of AGORA2 Salmonella enterica subsp enterica serovar Agona str 69 H 06, a genome-scale metabolic model of Salmonella enterica subsp enterica serovar Agona str 69 H 06, version 2.01. It holds 9 reactions and 10 genes.

reaction | equation | compartment | EC | gene rule | PMID
4 hydroxybenzoate carboxy lyase phenol forming | 4-hydroxybenzoate + H+ <=> CO2 + Phenol | cytosol | - | SA69_RS09100 | -
Aryl dialkyl phosphate hydrolase | Aryl dialkyl phosphate + H2O <=> Dialkyl phosphate + H+ + Phenol | cytosol | - | WP_001079739.1 or SA69_RS26695 | -
4-Nitrophenyl phosphate phosphohydrolase | 4-nitrophenyl phosphate(2-) + H2O => H+ + phosphate + 4-Hydroxynitrobenzene, p-Nitrophenol | cytosol | 3.1.3.1, 3.1.3.2, 3.1.3.41 | WP_000985574.1 | -
ATP:anthranilate N-adenylyltransferase | anthranilate + ATP <=> N-Adenylylanthranilate + Diphosphate | cytosol | - | SA69_RS27590 | -
4-aminobenzoate,NADPH:oxygen oxidoreductase (1-hydroxylating, decarboxylating) | 4-Aminobenzoate + 2 H+ + NADPH + O2 => 4-Aminophenol + CO2 + H2O + NADP+ | cytosol | - | SA69_RS13115 | -
4-aminobenzoate,NADH:oxygen oxidoreductase (1-hydroxylating, decarboxylating) | 4-Aminobenzoate + 2 H+ + NADH + O2 => 4-Aminophenol + CO2 + H2O + NAD+ | cytosol | - | SA69_RS13115 | -
Acylamide aminohydrolase | Benzamide + H2O => benzoate + Ammonium | cytosol | 3.5.1.4 | SA69_RS08020 | -
Dihydrophloroglucinol hydrolase | Dihydrophloroglucinol + H2O <=> 3-Hydroxy-5-oxohexanoate + H+ | cytosol | - | SA69_RS09425 or WP_001098923.1 | -
Mandelonitrile benzaldehyde-lyase | Benzaldehyde cyanohydrin <=> Benzaldehyde + hydrogen cyanide | cytosol | - | WP_001186148.1 | -